iML1515_TRBA (SchubertP/DeleteriousGenes): Reactions with no subsystem (part 25 of 92)
Organism: Escherichia coli str. K-12 substr. MG1655
7191 reactions and 153 genes.

reaction | equation | compartment | EC | gene rule | PMID
log reactant concentration of M_dhptd_c | 5.70801 ∆rG' for R_RHCCE → 5.70801 ∆rG' for R_DHPTDCs2 | cytosol | - | - | -
log reactant concentration of M_mdhdhf_c | 5.70801 ∆rG' for R_DHPTDCs2 → 5.70801 ∆rG' for R_MTHTHFSs | cytosol | - | - | -
log reactant concentration of M_mththf_c | 5.70801 ∆rG' for R_MTHTHFSs + 5.70801 ∆rG' for R_AI2abcpp → 5.70801 ∆rG' for R_AI2tpp | cytosol | - | - | -
log reactant concentration of M_mththf_p | 5.70801 ∆rG' for R_AI2tpp + 5.70801 ∆rG' for R_AI2tex → 5.70801 ∆rG' for R_AI2abcpp | cytosol | - | - | -
log reactant concentration of M_2dmmq8_c | 5.70801 ∆rG' for R_FRD3 → 5.70801 ∆rG' for R_GLYCTO4 + 5.70801 ∆rG' for R_G3PD7 + 5.70801 ∆rG' for R_NADH9 + 5.70801 ∆rG' for R_NADPHQR4 + 5.70801 ∆rG' for R_HYD3pp + 5.70801 ∆rG' for R_NADH18pp | cytosol | - | - | -
log reactant concentration of M_for_p | 5.70801 ∆rG' for R_FORtppi + 5.70801 ∆rG' for R_FORtex → 5.70801 ∆rG' for R_FORt2pp + 5.70801 ∆rG' for R_FDH4pp + 5.70801 ∆rG' for R_FDH5pp | cytosol | - | - | -
log reactant concentration of M_fgam_c | 5.70801 ∆rG' for R_GART + 5.70801 ∆rG' for R_GARFT → 5.70801 ∆rG' for R_PRFGS | cytosol | - | - | -
log reactant concentration of M_fpram_c | 5.70801 ∆rG' for R_PRFGS → 5.70801 ∆rG' for R_PRAIS | cytosol | - | - | -
log reactant concentration of M_air_c | 5.70801 ∆rG' for R_PRAIS → 5.70801 ∆rG' for R_AIRC2 + 5.70801 ∆rG' for R_AMPMS2 | cytosol | - | - | -
log reactant concentration of M_5caiz_c | 5.70801 ∆rG' for R_AIRC3 + 5.70801 ∆rG' for R_AIRC2 → | cytosol | - | - | -
log reactant concentration of M_4ampm_c | 5.70801 ∆rG' for R_HMPK1 + 5.70801 ∆rG' for R_AMPMS2 + 5.70801 ∆rG' for R_2MAHMP → 5.70801 ∆rG' for R_PMPK | cytosol | - | - | -
log reactant concentration of M_2mahmp_c | 5.70801 ∆rG' for R_PMPK → 5.70801 ∆rG' for R_TMPPP + 5.70801 ∆rG' for R_2MAHMP | cytosol | - | - | -
log reactant concentration of M_thmmp_c | 5.70801 ∆rG' for R_TMPPP + 5.70801 ∆rG' for R_TMK + 5.70801 ∆rG' for R_TDP → 5.70801 ∆rG' for R_TMPK | cytosol | - | - | -
log reactant concentration of M_thmpp_c | 5.70801 ∆rG' for R_TMPK → 5.70801 ∆rG' for R_TDP + 5.70801 ∆rG' for R_ThDPAT | cytosol | - | - | -
log reactant concentration of M_gthox_c | 5.70801 ∆rG' for R_GTHPi → 5.70801 ∆rG' for R_GTHOr | cytosol | - | - | -
log reactant concentration of M_gthrd_p | 5.70801 ∆rG' for R_GTHRDtex + 5.70801 ∆rG' for R_GTHRDabc2pp → 5.70801 ∆rG' for R_GTHRDabcpp + 5.70801 ∆rG' for R_GTHRDHpp | cytosol | - | - | -
log reactant concentration of M_glu__L_p | 5.70801 ∆rG' for R_GLUtex + 5.70801 ∆rG' for R_GLUNpp + 5.70801 ∆rG' for R_GTHRDHpp → 5.70801 ∆rG' for R_GLUabcpp + 5.70801 ∆rG' for R_GLUABUTt7pp + 5.70801 ∆rG' for R_GLUt2rpp | cytosol | - | - | -
log reactant concentration of M_4abut_p | 5.70801 ∆rG' for R_ABUTtex + 5.70801 ∆rG' for R_GLUABUTt7pp → 5.70801 ∆rG' for R_ABUTt2pp | cytosol | - | - | -
log reactant concentration of M_4abut_c | 5.70801 ∆rG' for R_GLUDC + 5.70801 ∆rG' for R_ABUTt2pp + 5.70801 ∆rG' for R_GGGABAH + 5.70801 ∆rG' for R_ABUTD → 5.70801 ∆rG' for R_ABTA + 5.70801 ∆rG' for R_GLUABUTt7pp | cytosol | - | - | -
log reactant concentration of M_sucsal_c | 5.70801 ∆rG' for R_ABTA → 5.70801 ∆rG' for R_SSALx + 5.70801 ∆rG' for R_SSALy + 5.70801 ∆rG' for R_GHBDHx | cytosol | - | - | -
log reactant concentration of M_cgly_p | 5.70801 ∆rG' for R_GTHRDHpp + 5.70801 ∆rG' for R_CGLYtex → 5.70801 ∆rG' for R_CGLYabcpp | cytosol | - | - | -
log reactant concentration of M_cgly_c | 5.70801 ∆rG' for R_CGLYabcpp → 5.70801 ∆rG' for R_AMPTASECG | cytosol | - | - | -
log reactant concentration of M_cys__L_c | 5.70801 ∆rG' for R_CYSS + 5.70801 ∆rG' for R_CYSabcpp + 5.70801 ∆rG' for R_AMPTASECG → 5.70801 ∆rG' for R_CYSDS + 5.70801 ∆rG' for R_GLUCYS + 5.70801 ∆rG' for R_PPNCL2 + 5.70801 ∆rG' for R_SHSL1 + 5.70801 ∆rG' for R_CYSabc2pp + 5.70801 ∆rG' for R_CYStpp + 5.70801 ∆rG' for R_CYSTA | cytosol | - | - | -
log reactant concentration of M_h2s_c | 5.70801 ∆rG' for R_CYSDS + 5.70801 ∆rG' for R_SULR + 5.70801 ∆rG' for R_CYSDDS → 5.70801 ∆rG' for R_H2SO + 5.70801 ∆rG' for R_CYSS + 5.70801 ∆rG' for R_H2St1pp | cytosol | - | - | -
log reactant concentration of M_so4_c | 5.70801 ∆rG' for R_H2SO + 5.70801 ∆rG' for R_SULabcpp + 5.70801 ∆rG' for R_SO4t2pp → 5.70801 ∆rG' for R_SADT2 | cytosol | - | - | -
log reactant concentration of M_aps_c | 5.70801 ∆rG' for R_SADT2 → 5.70801 ∆rG' for R_ADSK | cytosol | - | - | -
log reactant concentration of M_h2s_p | 5.70801 ∆rG' for R_H2Stex + 5.70801 ∆rG' for R_H2St1pp → | cytosol | - | - | -
log reactant concentration of M_cys__L_p | 5.70801 ∆rG' for R_CYSabc2pp + 5.70801 ∆rG' for R_CYStex + 5.70801 ∆rG' for R_CYStpp → 5.70801 ∆rG' for R_CYSabcpp | cytosol | - | - | -
log reactant concentration of M_glucys_c | 5.70801 ∆rG' for R_GLUCYS → 5.70801 ∆rG' for R_GTHS | cytosol | - | - | -
log reactant concentration of M_cyst__L_c | 5.70801 ∆rG' for R_SHSL1 → 5.70801 ∆rG' for R_CYSTL | cytosol | - | - | -
log reactant concentration of M_lgt__S_c | 5.70801 ∆rG' for R_LGTHL → 5.70801 ∆rG' for R_GLYOX | cytosol | - | - | -
log reactant concentration of M_gar_c | 5.70801 ∆rG' for R_PRAGSr → 5.70801 ∆rG' for R_GART + 5.70801 ∆rG' for R_GARFT | cytosol | - | - | -
log reactant concentration of M_2dhp_c | 5.70801 ∆rG' for R_MOHMT → 5.70801 ∆rG' for R_DPR | cytosol | - | - | -
log reactant concentration of M_pant__R_c | 5.70801 ∆rG' for R_DPR → 5.70801 ∆rG' for R_PANTS | cytosol | - | - | -
log reactant concentration of M_methf_c | 5.70801 ∆rG' for R_MTHFD + 5.70801 ∆rG' for R_FOMETRi → 5.70801 ∆rG' for R_MTHFC + 5.70801 ∆rG' for R_THFAT | cytosol | - | - | -
log reactant concentration of M_10fthf_c | 5.70801 ∆rG' for R_MTHFC → 5.70801 ∆rG' for R_FTHFD + 5.70801 ∆rG' for R_GARFT + 5.70801 ∆rG' for R_ULA4NFT + 5.70801 ∆rG' for R_AICART | cytosol | - | - | -
log reactant concentration of M_fprica_c | 5.70801 ∆rG' for R_IMPC + 5.70801 ∆rG' for R_AICART → | cytosol | - | - | -
log reactant concentration of M_udpLa4fn_c | 5.70801 ∆rG' for R_ULA4NFT → 5.70801 ∆rG' for R_UPLA4FNT | cytosol | - | - | -
log reactant concentration of M_udp_c | 5.70801 ∆rG' for R_LPADSS + 5.70801 ∆rG' for R_UMPK + 5.70801 ∆rG' for R_UAGPT3 + 5.70801 ∆rG' for R_ACMAMUT + 5.70801 ∆rG' for R_TRE6PS + 5.70801 ∆rG' for R_O16GLCT1 + 5.70801 ∆rG' for R_GLCTR1 + 5.70801 ∆rG' for R_GLCTR3 + 5.70801 ∆rG' for R_O16GALFT + 5.70801 ∆rG' for R_O16GLCT2 + 5.70801 ∆rG' for R_UPLA4FNT + 5.70801 ∆rG' for R_GALT1 + 5.70801 ∆rG' for R_GLCTR2 → 5.70801 ∆rG' for R_NDP7 + 5.70801 ∆rG' for R_NDPK2 + 5.70801 ∆rG' for R_PYK2 | cytosol | - | - | -
log reactant concentration of M_utp_c | 5.70801 ∆rG' for R_NDPK2 + 5.70801 ∆rG' for R_PYK2 → 5.70801 ∆rG' for R_UAGDP + 5.70801 ∆rG' for R_CTPS2 + 5.70801 ∆rG' for R_GALUi + 5.70801 ∆rG' for R_NTPP8 | cytosol | - | - | -
log reactant concentration of M_ctp_c | 5.70801 ∆rG' for R_CTPS2 + 5.70801 ∆rG' for R_NDPK3 + 5.70801 ∆rG' for R_PYK4 → 5.70801 ∆rG' for R_KDOCT2 + 5.70801 ∆rG' for R_PPNCL2 + 5.70801 ∆rG' for R_NTPP4 + 5.70801 ∆rG' for R_MEPCT + 5.70801 ∆rG' for R_NTP5 + 5.70801 ∆rG' for R_DASYN160 + 5.70801 ∆rG' for R_DASYN161 + 5.70801 ∆rG' for R_DASYN181 + 5.70801 ∆rG' for R_DASYN140 + 5.70801 ∆rG' for R_DASYN180 + 5.70801 ∆rG' for R_DASYN141 + 5.70801 ∆rG' for R_DASYN120 | cytosol | - | - | -
log reactant concentration of M_cdpdddecg_c | 5.70801 ∆rG' for R_DASYN120 → 5.70801 ∆rG' for R_PGSA120 + 5.70801 ∆rG' for R_CDAPPA120 + 5.70801 ∆rG' for R_PSSA120 | cytosol | - | - | -
log reactant concentration of M_pa120_c | 5.70801 ∆rG' for R_DAGK120 + 5.70801 ∆rG' for R_CDAPPA120 → 5.70801 ∆rG' for R_PA120abcpp + 5.70801 ∆rG' for R_PAPA120 + 5.70801 ∆rG' for R_DASYN120 | cytosol | - | - | -
log reactant concentration of M_pa120_p | 5.70801 ∆rG' for R_PA120abcpp + 5.70801 ∆rG' for R_CLPNH120pp → 5.70801 ∆rG' for R_PAPA120pp + 5.70801 ∆rG' for R_PLIPA2A120pp + 5.70801 ∆rG' for R_PLIPA1A120pp | cytosol | - | - | -
log reactant concentration of M_12dgr120_p | 5.70801 ∆rG' for R_PAPA120pp → 5.70801 ∆rG' for R_12DGR120tipp | cytosol | - | - | -
log reactant concentration of M_12dgr120_c | 5.70801 ∆rG' for R_12DGR120tipp + 5.70801 ∆rG' for R_PAPA120 → 5.70801 ∆rG' for R_DAGK120 | cytosol | - | - | -
log reactant concentration of M_ddca_p | 5.70801 ∆rG' for R_DDCAtexi + 5.70801 ∆rG' for R_PLIPA1E120pp + 5.70801 ∆rG' for R_PLIPA1G120pp + 5.70801 ∆rG' for R_LPLIPAL1G120pp + 5.70801 ∆rG' for R_PLIPA2A120pp + 5.70801 ∆rG' for R_PLIPA2E120pp + 5.70801 ∆rG' for R_LPLIPAL1A120pp + 5.70801 ∆rG' for R_LPLIPAL1E120pp + 5.70801 ∆rG' for R_PLIPA1A120pp + 5.70801 ∆rG' for R_PLIPA2G120pp → 5.70801 ∆rG' for R_FACOAL120t2pp | cytosol | - | - | -
log reactant concentration of M_ddcacoa_c | 5.70801 ∆rG' for R_FACOAL120t2pp → 5.70801 ∆rG' for R_ACACT6r + 5.70801 ∆rG' for R_FACOAE120 + 5.70801 ∆rG' for R_ACOAD5f | cytosol | - | - | -
log reactant concentration of M_3otdcoa_c | 5.70801 ∆rG' for R_ACACT6r → 5.70801 ∆rG' for R_HACD6 | cytosol | - | - | -
log reactant concentration of M_3htdcoa_c | 5.70801 ∆rG' for R_HACD6 → 5.70801 ∆rG' for R_ECOAH6 | cytosol | - | - | -
log reactant concentration of M_td2coa_c | 5.70801 ∆rG' for R_ECOAH6 + 5.70801 ∆rG' for R_ACOAD6f + 5.70801 ∆rG' for R_CTECOAI6 → | cytosol | - | - | -
log reactant concentration of M_fadh2_c | 5.70801 ∆rG' for R_FADRx + 5.70801 ∆rG' for R_DAAD + 5.70801 ∆rG' for R_FADRx2 + 5.70801 ∆rG' for R_ACOAD7f + 5.70801 ∆rG' for R_ACOAD8f + 5.70801 ∆rG' for R_ACOAD5f + 5.70801 ∆rG' for R_ACOAD3f + 5.70801 ∆rG' for R_ACOAD2f + 5.70801 ∆rG' for R_ACOAD4f + 5.70801 ∆rG' for R_ACOAD6f + 5.70801 ∆rG' for R_ACOAD1f → 5.70801 ∆rG' for R_FE3Ri + 5.70801 ∆rG' for R_ACOAD1fr | cytosol | - | - | -
log reactant concentration of M_fad_c | 5.70801 ∆rG' for R_FMNAT + 5.70801 ∆rG' for R_FE3Ri + 5.70801 ∆rG' for R_ACOAD1fr → 5.70801 ∆rG' for R_FADRx + 5.70801 ∆rG' for R_DAAD + 5.70801 ∆rG' for R_FADRx2 + 5.70801 ∆rG' for R_ACOAD7f + 5.70801 ∆rG' for R_ACOAD8f + 5.70801 ∆rG' for R_ACOAD5f + 5.70801 ∆rG' for R_ACOAD3f + 5.70801 ∆rG' for R_ACOAD2f + 5.70801 ∆rG' for R_ACOAD4f + 5.70801 ∆rG' for R_ACOAD6f + 5.70801 ∆rG' for R_FADt + 5.70801 ∆rG' for R_ACOAD1f | cytosol | - | - | -
log reactant concentration of M_b2coa_c | 5.70801 ∆rG' for R_ECOAH1 + 5.70801 ∆rG' for R_ACOAD1f → 5.70801 ∆rG' for R_ACOAD1fr | cytosol | - | - | -
log reactant concentration of M_btcoa_c | 5.70801 ∆rG' for R_BUTCT + 5.70801 ∆rG' for R_ACOAD1fr → 5.70801 ∆rG' for R_ACACT2r + 5.70801 ∆rG' for R_ACOAD1f | cytosol | - | - | -
log reactant concentration of M_3ohcoa_c | 5.70801 ∆rG' for R_ACACT2r → 5.70801 ∆rG' for R_HACD2 | cytosol | - | - | -
log reactant concentration of M_3hhcoa_c | 5.70801 ∆rG' for R_HACD2 → 5.70801 ∆rG' for R_ECOAH2 | cytosol | - | - | -
log reactant concentration of M_hx2coa_c | 5.70801 ∆rG' for R_ECOAH2 + 5.70801 ∆rG' for R_ACOAD2f → | cytosol | - | - | -
log reactant concentration of M_oc2coa_c | 5.70801 ∆rG' for R_ECOAH3 + 5.70801 ∆rG' for R_ACOAD3f → | cytosol | - | - | -
log reactant concentration of M_dc2coa_c | 5.70801 ∆rG' for R_ECOAH4 + 5.70801 ∆rG' for R_ACOAD4f → | cytosol | - | - | -
log reactant concentration of M_dd2coa_c | 5.70801 ∆rG' for R_ECOAH5 + 5.70801 ∆rG' for R_ACOAD5f → | cytosol | - | - | -
log reactant concentration of M_hdd2coa_c | 5.70801 ∆rG' for R_ECOAH7 + 5.70801 ∆rG' for R_ACOAD7f + 5.70801 ∆rG' for R_CTECOAI7 → | cytosol | - | - | -
log reactant concentration of M_od2coa_c | 5.70801 ∆rG' for R_ECOAH8 + 5.70801 ∆rG' for R_ACOAD8f + 5.70801 ∆rG' for R_CTECOAI8 → | cytosol | - | - | -
log reactant concentration of M_fad_p | 5.70801 ∆rG' for R_FADt → 5.70801 ∆rG' for R_FADtex | cytosol | - | - | -
log reactant concentration of M_fe2_c | 5.70801 ∆rG' for R_FE2abcpp + 11.416 ∆rG' for R_FE3Ri + 5.70801 ∆rG' for R_FE2t2pp + 5.70801 ∆rG' for R_FE2tpp → 5.70801 ∆rG' for R_FE2t3pp | cytosol | - | - | -
log reactant concentration of M_fe2_p | 5.70801 ∆rG' for R_FE2tex + 5.70801 ∆rG' for R_FE2t3pp → 5.70801 ∆rG' for R_FE2abcpp + 22.832 ∆rG' for R_FEROpp + 5.70801 ∆rG' for R_FE2t2pp + 5.70801 ∆rG' for R_FE2tpp | cytosol | - | - | -
log reactant concentration of M_fe3_p | 22.832 ∆rG' for R_FEROpp + 5.70801 ∆rG' for R_FE3tex → 5.70801 ∆rG' for R_FE3abcpp | cytosol | - | - | -
log reactant concentration of M_fe3_c | 5.70801 ∆rG' for R_FE3abcpp → 11.416 ∆rG' for R_FE3Ri | cytosol | - | - | -
log reactant concentration of M_ddca_c | 5.70801 ∆rG' for R_FACOAE120 + 5.70801 ∆rG' for R_LPLIPAL2G120 + 5.70801 ∆rG' for R_LPLIPAL2E120 + 5.70801 ∆rG' for R_LPLIPAL2A120 + 5.70801 ∆rG' for R_APH120 → 5.70801 ∆rG' for R_2AGPEAT120 + 5.70801 ∆rG' for R_2AGPGAT120 | cytosol | - | - | -
log reactant concentration of M_pe120_c | 5.70801 ∆rG' for R_2AGPEAT120 + 5.70801 ∆rG' for R_PSD120 → 5.70801 ∆rG' for R_PE120abcpp | cytosol | - | - | -
log reactant concentration of M_pe120_p | 5.70801 ∆rG' for R_PE120abcpp → 5.70801 ∆rG' for R_PLIPA1E120pp + 5.70801 ∆rG' for R_PLIPA2E120pp | cytosol | - | - | -
log reactant concentration of M_2agpe120_p | 5.70801 ∆rG' for R_PLIPA1E120pp → 5.70801 ∆rG' for R_2AGPE120tipp | cytosol | - | - | -
log reactant concentration of M_2agpe120_c | 5.70801 ∆rG' for R_2AGPE120tipp → 5.70801 ∆rG' for R_2AGPEAT120 + 5.70801 ∆rG' for R_LPLIPAL2ATE120 + 5.70801 ∆rG' for R_LPLIPAL2E120 | cytosol | - | - | -
log reactant concentration of M_g3pe_c | 5.70801 ∆rG' for R_LPLIPAL2E140 + 5.70801 ∆rG' for R_LPLIPAL2E180 + 5.70801 ∆rG' for R_LPLIPAL2E141 + 5.70801 ∆rG' for R_LPLIPAL2E161 + 5.70801 ∆rG' for R_LPLIPAL2E181 + 5.70801 ∆rG' for R_LPLIPAL2ATE120 + 5.70801 ∆rG' for R_LPLIPAL2ATE140 + 5.70801 ∆rG' for R_LPLIPAL2ATE160 + 5.70801 ∆rG' for R_LPLIPAL2ATE180 + 5.70801 ∆rG' for R_LPLIPAL2ATE141 + 5.70801 ∆rG' for R_LPLIPAL2ATE161 + 5.70801 ∆rG' for R_LPLIPAL2ATE181 + 5.70801 ∆rG' for R_G3PEabcpp + 5.70801 ∆rG' for R_LPLIPAL2E160 + 5.70801 ∆rG' for R_LPLIPAL2E120 → 5.70801 ∆rG' for R_GPDDA2 | cytosol | - | - | -
log reactant concentration of M_glyc3p_c | 5.70801 ∆rG' for R_GLYK + 5.70801 ∆rG' for R_GPDDA1 + 5.70801 ∆rG' for R_GPDDA2 + 5.70801 ∆rG' for R_GPDDA5 + 5.70801 ∆rG' for R_GLYC3Pt6pp + 5.70801 ∆rG' for R_GLYC3Pabcpp + 5.70801 ∆rG' for R_GPDDA4 + 5.70801 ∆rG' for R_LPLIPAL2A141 + 5.70801 ∆rG' for R_GPDDA3 + 5.70801 ∆rG' for R_LPLIPAL2A120 + 5.70801 ∆rG' for R_LPLIPAL2A140 + 5.70801 ∆rG' for R_LPLIPAL2A160 + 5.70801 ∆rG' for R_LPLIPAL2A161 + 5.70801 ∆rG' for R_LPLIPAL2A180 + 5.70801 ∆rG' for R_LPLIPAL2A181 → 5.70801 ∆rG' for R_G3PD5 + 5.70801 ∆rG' for R_G3PD7 + 5.70801 ∆rG' for R_G3PT + 5.70801 ∆rG' for R_G3PD6 + 5.70801 ∆rG' for R_G3PD2 + 5.70801 ∆rG' for R_PGSA180 + 5.70801 ∆rG' for R_PGSA141 + 5.70801 ∆rG' for R_PGSA160 + 5.70801 ∆rG' for R_PGSA161 + 5.70801 ∆rG' for R_PGSA140 + 5.70801 ∆rG' for R_PGSA181 + 5.70801 ∆rG' for R_PGSA120 + 5.70801 ∆rG' for R_APG3PAT140 + 5.70801 ∆rG' for R_APG3PAT141 + 5.70801 ∆rG' for R_APG3PAT181 + 5.70801 ∆rG' for R_APG3PAT160 + 5.70801 ∆rG' for R_APG3PAT161 + 5.70801 ∆rG' for R_APG3PAT180 + 5.70801 ∆rG' for R_APG3PAT120 | cytosol | - | - | -
log reactant concentration of M_glyc_c | 5.70801 ∆rG' for R_G3PT + 5.70801 ∆rG' for R_ALCD19 + 5.70801 ∆rG' for R_GPDDA4 + 5.70801 ∆rG' for R_G2PP → 5.70801 ∆rG' for R_GLYK + 5.70801 ∆rG' for R_GLYCDx + 5.70801 ∆rG' for R_GLYCtpp | cytosol | - | - | -
log reactant concentration of M_glyc_p | 5.70801 ∆rG' for R_GLYCtex + 5.70801 ∆rG' for R_GPDDA4pp + 5.70801 ∆rG' for R_GLYCtpp + 5.70801 ∆rG' for R_G2PPpp + 5.70801 ∆rG' for R_CLPNS180pp + 5.70801 ∆rG' for R_CLPNS181pp + 5.70801 ∆rG' for R_CLPNS120pp + 5.70801 ∆rG' for R_CLPNS160pp + 5.70801 ∆rG' for R_CLPNS161pp + 5.70801 ∆rG' for R_CLPNS140pp + 5.70801 ∆rG' for R_CLPNS141pp → | cytosol | - | - | -
log reactant concentration of M_pgp120_c | 5.70801 ∆rG' for R_PGSA120 → 5.70801 ∆rG' for R_PGP120abcpp + 5.70801 ∆rG' for R_PGPP120 | cytosol | - | - | -
log reactant concentration of M_pgp120_p | 5.70801 ∆rG' for R_PGP120abcpp → 5.70801 ∆rG' for R_PGPP120pp | cytosol | - | - | -
log reactant concentration of M_pg120_p | 5.70801 ∆rG' for R_PGPP120pp + 5.70801 ∆rG' for R_CLPNH120pp + 5.70801 ∆rG' for R_PG120abcpp → 5.70801 ∆rG' for R_PLIPA1G120pp + 11.416 ∆rG' for R_CLPNS120pp + 5.70801 ∆rG' for R_PLIPA2G120pp | cytosol | - | - | -
log reactant concentration of M_clpn120_p | 5.70801 ∆rG' for R_CLPNS120pp → 5.70801 ∆rG' for R_CLPNH120pp | cytosol | - | - | -
log reactant concentration of M_2agpg120_p | 5.70801 ∆rG' for R_PLIPA1G120pp → 5.70801 ∆rG' for R_2AGPG120tipp | cytosol | - | - | -
log reactant concentration of M_2agpg120_c | 5.70801 ∆rG' for R_2AGPG120tipp → 5.70801 ∆rG' for R_LPLIPAL2ATG120 + 5.70801 ∆rG' for R_2AGPGAT120 + 5.70801 ∆rG' for R_LPLIPAL2G120 | cytosol | - | - | -
log reactant concentration of M_pg120_c | 5.70801 ∆rG' for R_2AGPGAT120 + 5.70801 ∆rG' for R_PGPP120 → 5.70801 ∆rG' for R_LPLIPAL2ATG120 + 5.70801 ∆rG' for R_LPLIPAL2ATE120 + 5.70801 ∆rG' for R_PG120abcpp | cytosol | - | - | -
log reactant concentration of M_apg120_c | 5.70801 ∆rG' for R_LPLIPAL2ATG120 + 5.70801 ∆rG' for R_LPLIPAL2ATE120 → | cytosol | - | - | -
log reactant concentration of M_g3pg_c | 5.70801 ∆rG' for R_LPLIPAL2ATG120 + 5.70801 ∆rG' for R_LPLIPAL2G161 + 5.70801 ∆rG' for R_LPLIPAL2G181 + 5.70801 ∆rG' for R_G3PGabcpp + 5.70801 ∆rG' for R_LPLIPAL2G180 + 5.70801 ∆rG' for R_LPLIPAL2G141 + 5.70801 ∆rG' for R_LPLIPAL2ATG140 + 5.70801 ∆rG' for R_LPLIPAL2ATG141 + 5.70801 ∆rG' for R_LPLIPAL2ATG160 + 5.70801 ∆rG' for R_LPLIPAL2ATG180 + 5.70801 ∆rG' for R_LPLIPAL2ATG161 + 5.70801 ∆rG' for R_LPLIPAL2ATG181 + 5.70801 ∆rG' for R_LPLIPAL2G140 + 5.70801 ∆rG' for R_LPLIPAL2G160 + 5.70801 ∆rG' for R_LPLIPAL2G120 → 5.70801 ∆rG' for R_GPDDA4 | cytosol | - | - | -
log reactant concentration of M_1agpg120_p | 5.70801 ∆rG' for R_PLIPA2G120pp → 5.70801 ∆rG' for R_LPLIPAL1G120pp | cytosol | - | - | -
log reactant concentration of M_g3pg_p | 5.70801 ∆rG' for R_G3PGtex + 5.70801 ∆rG' for R_LPLIPAL1G141pp + 5.70801 ∆rG' for R_LPLIPAL1G180pp + 5.70801 ∆rG' for R_LPLIPAL1G181pp + 5.70801 ∆rG' for R_LPLIPAL1G160pp + 5.70801 ∆rG' for R_LPLIPAL1G161pp + 5.70801 ∆rG' for R_LPLIPAL1G120pp + 5.70801 ∆rG' for R_LPLIPAL1G140pp → 5.70801 ∆rG' for R_GPDDA4pp + 5.70801 ∆rG' for R_G3PGabcpp | cytosol | - | - | -
log reactant concentration of M_glyc3p_p | 5.70801 ∆rG' for R_GLYC3Ptex + 5.70801 ∆rG' for R_GPDDA1pp + 5.70801 ∆rG' for R_GPDDA5pp + 5.70801 ∆rG' for R_GPDDA3pp + 5.70801 ∆rG' for R_GPDDA4pp + 5.70801 ∆rG' for R_GPDDA2pp + 5.70801 ∆rG' for R_LPLIPAL1A141pp + 5.70801 ∆rG' for R_LPLIPAL1A180pp + 5.70801 ∆rG' for R_LPLIPAL1A120pp + 5.70801 ∆rG' for R_LPLIPAL1A140pp + 5.70801 ∆rG' for R_LPLIPAL1A181pp + 5.70801 ∆rG' for R_LPLIPAL1A161pp + 5.70801 ∆rG' for R_LPLIPAL1A160pp → 5.70801 ∆rG' for R_GLYC3Pt6pp + 5.70801 ∆rG' for R_GLYC3Pabcpp | cytosol | - | - | -
log reactant concentration of M_pgp140_c | 5.70801 ∆rG' for R_PGSA140 → 5.70801 ∆rG' for R_PGP140abcpp + 5.70801 ∆rG' for R_PGPP140 | cytosol | - | - | -
log reactant concentration of M_pgp140_p | 5.70801 ∆rG' for R_PGP140abcpp → 5.70801 ∆rG' for R_PGPP140pp | cytosol | - | - | -
log reactant concentration of M_pg140_p | 5.70801 ∆rG' for R_PGPP140pp + 5.70801 ∆rG' for R_PG140abcpp + 5.70801 ∆rG' for R_CLPNH140pp → 5.70801 ∆rG' for R_PLIPA1G140pp + 5.70801 ∆rG' for R_PLIPA2G140pp + 11.416 ∆rG' for R_CLPNS140pp | cytosol | - | - | -
log reactant concentration of M_clpn140_p | 5.70801 ∆rG' for R_CLPNS140pp → 5.70801 ∆rG' for R_CLPNH140pp | cytosol | - | - | -
log reactant concentration of M_pa140_p | 5.70801 ∆rG' for R_PA140abcpp + 5.70801 ∆rG' for R_CLPNH140pp → 5.70801 ∆rG' for R_PAPA140pp + 5.70801 ∆rG' for R_PLIPA2A140pp + 5.70801 ∆rG' for R_PLIPA1A140pp | cytosol | - | - | -
log reactant concentration of M_12dgr140_p | 5.70801 ∆rG' for R_PAPA140pp → 5.70801 ∆rG' for R_12DGR140tipp | cytosol | - | - | -
log reactant concentration of M_12dgr140_c | 5.70801 ∆rG' for R_12DGR140tipp + 5.70801 ∆rG' for R_PAPA140 → 5.70801 ∆rG' for R_DAGK140 | cytosol | - | - | -
log reactant concentration of M_pa140_c | 5.70801 ∆rG' for R_CDAPPA140 + 5.70801 ∆rG' for R_DAGK140 → 5.70801 ∆rG' for R_DASYN140 + 5.70801 ∆rG' for R_PA140abcpp + 5.70801 ∆rG' for R_PAPA140 | cytosol | - | - | -
log reactant concentration of M_cdpdtdecg_c | 5.70801 ∆rG' for R_DASYN140 → 5.70801 ∆rG' for R_PSSA140 + 5.70801 ∆rG' for R_CDAPPA140 + 5.70801 ∆rG' for R_PGSA140 | cytosol | - | - | -
log reactant concentration of M_ps140_c | 5.70801 ∆rG' for R_PSSA140 → 5.70801 ∆rG' for R_PSD140 | cytosol | - | - | -
log reactant concentration of M_pe140_c | 5.70801 ∆rG' for R_2AGPEAT140 + 5.70801 ∆rG' for R_PSD140 → 5.70801 ∆rG' for R_PE140abcpp | cytosol | - | - | -
log reactant concentration of M_pe140_p | 5.70801 ∆rG' for R_PE140abcpp → 5.70801 ∆rG' for R_PLIPA1E140pp + 5.70801 ∆rG' for R_PLIPA2E140pp | cytosol | - | - | -
log reactant concentration of M_ttdca_p | 5.70801 ∆rG' for R_TTDCAtexi + 5.70801 ∆rG' for R_PLIPA1E140pp + 5.70801 ∆rG' for R_PLIPA1G140pp + 5.70801 ∆rG' for R_PLIPA2A140pp + 5.70801 ∆rG' for R_PLIPA2G140pp + 5.70801 ∆rG' for R_PLIPA2E140pp + 5.70801 ∆rG' for R_LPLIPAL1E140pp + 5.70801 ∆rG' for R_LPLIPAL1G140pp + 5.70801 ∆rG' for R_LPLIPAL1A140pp + 5.70801 ∆rG' for R_PLIPA1A140pp → 5.70801 ∆rG' for R_FACOAL140t2pp | cytosol | - | - | -
log reactant concentration of M_tdcoa_c | 5.70801 ∆rG' for R_FACOAL140t2pp → 5.70801 ∆rG' for R_ACACT7r + 5.70801 ∆rG' for R_FACOAE140 + 5.70801 ∆rG' for R_ACOAD6f | cytosol | - | - | -
log reactant concentration of M_3ohdcoa_c | 5.70801 ∆rG' for R_ACACT7r → 5.70801 ∆rG' for R_HACD7 | cytosol | - | - | -
log reactant concentration of M_3hhdcoa_c | 5.70801 ∆rG' for R_HACD7 → 5.70801 ∆rG' for R_ECOAH7 | cytosol | - | - | -
log reactant concentration of M_ttdca_c | 5.70801 ∆rG' for R_FACOAE140 + 5.70801 ∆rG' for R_LPLIPAL2E140 + 5.70801 ∆rG' for R_LPLIPAL2G140 + 5.70801 ∆rG' for R_LPLIPAL2A140 + 5.70801 ∆rG' for R_APH140 → 5.70801 ∆rG' for R_2AGPEAT140 + 5.70801 ∆rG' for R_2AGPGAT140 | cytosol | - | - | -
log reactant concentration of M_pg140_c | 5.70801 ∆rG' for R_2AGPGAT140 + 5.70801 ∆rG' for R_PGPP140 → 5.70801 ∆rG' for R_LPLIPAL2ATG140 + 5.70801 ∆rG' for R_LPLIPAL2ATE140 + 5.70801 ∆rG' for R_PG140abcpp | cytosol | - | - | -
log reactant concentration of M_apg140_c | 5.70801 ∆rG' for R_LPLIPAL2ATG140 + 5.70801 ∆rG' for R_LPLIPAL2ATE140 → | cytosol | - | - | -
log reactant concentration of M_2agpe140_p | 5.70801 ∆rG' for R_PLIPA1E140pp → 5.70801 ∆rG' for R_2AGPE140tipp | cytosol | - | - | -
log reactant concentration of M_2agpe140_c | 5.70801 ∆rG' for R_2AGPE140tipp → 5.70801 ∆rG' for R_LPLIPAL2E140 + 5.70801 ∆rG' for R_2AGPEAT140 + 5.70801 ∆rG' for R_LPLIPAL2ATE140 | cytosol | - | - | -
log reactant concentration of M_1agpe140_p | 5.70801 ∆rG' for R_PLIPA2E140pp → 5.70801 ∆rG' for R_LPLIPAL1E140pp | cytosol | - | - | -
log reactant concentration of M_g3pe_p | 5.70801 ∆rG' for R_G3PEtex + 5.70801 ∆rG' for R_LPLIPAL1E141pp + 5.70801 ∆rG' for R_LPLIPAL1E160pp + 5.70801 ∆rG' for R_LPLIPAL1E140pp + 5.70801 ∆rG' for R_LPLIPAL1E161pp + 5.70801 ∆rG' for R_LPLIPAL1E120pp → 5.70801 ∆rG' for R_GPDDA2pp + 5.70801 ∆rG' for R_G3PEabcpp | cytosol | - | - | -
log reactant concentration of M_etha_p | 5.70801 ∆rG' for R_ETHAtex + 5.70801 ∆rG' for R_GPDDA2pp → 5.70801 ∆rG' for R_ETHAt2pp | cytosol | - | - | -
log reactant concentration of M_etha_c | 5.70801 ∆rG' for R_GPDDA2 + 5.70801 ∆rG' for R_ETHAt2pp → 5.70801 ∆rG' for R_ETHAAL | cytosol | - | - | -
log reactant concentration of M_2tdecg3p_p | 5.70801 ∆rG' for R_PLIPA1A140pp → 5.70801 ∆rG' for R_2AGPA140tipp | cytosol | - | - | -
log reactant concentration of M_2tdecg3p_c | 5.70801 ∆rG' for R_2AGPA140tipp → 5.70801 ∆rG' for R_LPLIPAL2A140 | cytosol | - | - | -
log reactant concentration of M_1tdecg3p_p | 5.70801 ∆rG' for R_PLIPA2A140pp → 5.70801 ∆rG' for R_LPLIPAL1A140pp | cytosol | - | - | -
log reactant concentration of M_2agpg140_p | 5.70801 ∆rG' for R_PLIPA1G140pp → 5.70801 ∆rG' for R_2AGPG140tipp | cytosol | - | - | -
log reactant concentration of M_2agpg140_c | 5.70801 ∆rG' for R_2AGPG140tipp → 5.70801 ∆rG' for R_LPLIPAL2ATG140 + 5.70801 ∆rG' for R_2AGPGAT140 + 5.70801 ∆rG' for R_LPLIPAL2G140 | cytosol | - | - | -
log reactant concentration of M_1agpg140_p | 5.70801 ∆rG' for R_PLIPA2G140pp → 5.70801 ∆rG' for R_LPLIPAL1G140pp | cytosol | - | - | -
log reactant concentration of M_pgp141_c | 5.70801 ∆rG' for R_PGSA141 → 5.70801 ∆rG' for R_PGP141abcpp + 5.70801 ∆rG' for R_PGPP141 | cytosol | - | - | -
log reactant concentration of M_pgp141_p | 5.70801 ∆rG' for R_PGP141abcpp → 5.70801 ∆rG' for R_PGPP141pp | cytosol | - | - | -
log reactant concentration of M_pg141_p | 5.70801 ∆rG' for R_PGPP141pp + 5.70801 ∆rG' for R_CLPNH141pp + 5.70801 ∆rG' for R_PG141abcpp → 11.416 ∆rG' for R_CLPNS141pp + 5.70801 ∆rG' for R_PLIPA1G141pp + 5.70801 ∆rG' for R_PLIPA2G141pp | cytosol | - | - | -
log reactant concentration of M_clpn141_p | 5.70801 ∆rG' for R_CLPNS141pp → 5.70801 ∆rG' for R_CLPNH141pp | cytosol | - | - | -
log reactant concentration of M_pa141_p | 5.70801 ∆rG' for R_CLPNH141pp + 5.70801 ∆rG' for R_PA141abcpp → 5.70801 ∆rG' for R_PAPA141pp + 5.70801 ∆rG' for R_PLIPA2A141pp + 5.70801 ∆rG' for R_PLIPA1A141pp | cytosol | - | - | -
log reactant concentration of M_12dgr141_p | 5.70801 ∆rG' for R_PAPA141pp → 5.70801 ∆rG' for R_12DGR141tipp | cytosol | - | - | -
log reactant concentration of M_12dgr141_c | 5.70801 ∆rG' for R_12DGR141tipp + 5.70801 ∆rG' for R_PAPA141 → 5.70801 ∆rG' for R_DAGK141 | cytosol | - | - | -
log reactant concentration of M_pa141_c | 5.70801 ∆rG' for R_CDAPPA141 + 5.70801 ∆rG' for R_DAGK141 → 5.70801 ∆rG' for R_DASYN141 + 5.70801 ∆rG' for R_PA141abcpp + 5.70801 ∆rG' for R_PAPA141 | cytosol | - | - | -
log reactant concentration of M_cdpdtdec7eg_c | 5.70801 ∆rG' for R_DASYN141 → 5.70801 ∆rG' for R_CDAPPA141 + 5.70801 ∆rG' for R_PGSA141 + 5.70801 ∆rG' for R_PSSA141 | cytosol | - | - | -
log reactant concentration of M_ps141_c | 5.70801 ∆rG' for R_PSSA141 → 5.70801 ∆rG' for R_PSD141 | cytosol | - | - | -
log reactant concentration of M_pe141_c | 5.70801 ∆rG' for R_2AGPEAT141 + 5.70801 ∆rG' for R_PSD141 → 5.70801 ∆rG' for R_PE141abcpp | cytosol | - | - | -
log reactant concentration of M_pe141_p | 5.70801 ∆rG' for R_PE141abcpp → 5.70801 ∆rG' for R_PLIPA2E141pp + 5.70801 ∆rG' for R_PLIPA1E141pp | cytosol | - | - | -
log reactant concentration of M_ttdcea_p | 5.70801 ∆rG' for R_TTDCEAtexi + 5.70801 ∆rG' for R_LPLIPAL1G141pp + 5.70801 ∆rG' for R_PLIPA2A141pp + 5.70801 ∆rG' for R_PLIPA2E141pp + 5.70801 ∆rG' for R_LPLIPAL1E141pp + 5.70801 ∆rG' for R_LPLIPAL1A141pp + 5.70801 ∆rG' for R_PLIPA1G141pp + 5.70801 ∆rG' for R_PLIPA1E141pp + 5.70801 ∆rG' for R_PLIPA2G141pp + 5.70801 ∆rG' for R_PLIPA1A141pp → 5.70801 ∆rG' for R_FACOAL141t2pp | cytosol | - | - | -
log reactant concentration of M_tdecoa_c | 5.70801 ∆rG' for R_FACOAL141t2pp → 5.70801 ∆rG' for R_FACOAE141 + 5.70801 ∆rG' for R_CTECOAI6 | cytosol | - | - | -
log reactant concentration of M_ttdcea_c | 5.70801 ∆rG' for R_LPLIPAL2E141 + 5.70801 ∆rG' for R_LPLIPAL2G141 + 5.70801 ∆rG' for R_FACOAE141 + 5.70801 ∆rG' for R_LPLIPAL2A141 + 5.70801 ∆rG' for R_APH141 → 5.70801 ∆rG' for R_2AGPEAT141 + 5.70801 ∆rG' for R_2AGPGAT141 | cytosol | - | - | -
log reactant concentration of M_pg141_c | 5.70801 ∆rG' for R_2AGPGAT141 + 5.70801 ∆rG' for R_PGPP141 → 5.70801 ∆rG' for R_LPLIPAL2ATG141 + 5.70801 ∆rG' for R_LPLIPAL2ATE141 + 5.70801 ∆rG' for R_PG141abcpp | cytosol | - | - | -
log reactant concentration of M_apg141_c | 5.70801 ∆rG' for R_LPLIPAL2ATG141 + 5.70801 ∆rG' for R_LPLIPAL2ATE141 → | cytosol | - | - | -
log reactant concentration of M_2agpe141_p | 5.70801 ∆rG' for R_PLIPA1E141pp → 5.70801 ∆rG' for R_2AGPE141tipp | cytosol | - | - | -
log reactant concentration of M_2agpe141_c | 5.70801 ∆rG' for R_2AGPE141tipp → 5.70801 ∆rG' for R_LPLIPAL2E141 + 5.70801 ∆rG' for R_2AGPEAT141 + 5.70801 ∆rG' for R_LPLIPAL2ATE141 | cytosol | - | - | -
log reactant concentration of M_1agpe141_p | 5.70801 ∆rG' for R_PLIPA2E141pp → 5.70801 ∆rG' for R_LPLIPAL1E141pp | cytosol | - | - | -
log reactant concentration of M_2tdec7eg3p_p | 5.70801 ∆rG' for R_PLIPA1A141pp → 5.70801 ∆rG' for R_2AGPA141tipp | cytosol | - | - | -
log reactant concentration of M_2tdec7eg3p_c | 5.70801 ∆rG' for R_2AGPA141tipp → 5.70801 ∆rG' for R_LPLIPAL2A141 | cytosol | - | - | -
log reactant concentration of M_1tdec7eg3p_p | 5.70801 ∆rG' for R_PLIPA2A141pp → 5.70801 ∆rG' for R_LPLIPAL1A141pp | cytosol | - | - | -
log reactant concentration of M_2agpg141_p | 5.70801 ∆rG' for R_PLIPA1G141pp → 5.70801 ∆rG' for R_2AGPG141tipp | cytosol | - | - | -
log reactant concentration of M_2agpg141_c | 5.70801 ∆rG' for R_2AGPG141tipp → 5.70801 ∆rG' for R_LPLIPAL2G141 + 5.70801 ∆rG' for R_2AGPGAT141 + 5.70801 ∆rG' for R_LPLIPAL2ATG141 | cytosol | - | - | -
log reactant concentration of M_1agpg141_p | 5.70801 ∆rG' for R_PLIPA2G141pp → 5.70801 ∆rG' for R_LPLIPAL1G141pp | cytosol | - | - | -
log reactant concentration of M_pgp160_c | 5.70801 ∆rG' for R_PGSA160 → 5.70801 ∆rG' for R_PGPP160 + 5.70801 ∆rG' for R_PGP160abcpp | cytosol | - | - | -
log reactant concentration of M_pgp160_p | 5.70801 ∆rG' for R_PGP160abcpp → 5.70801 ∆rG' for R_PGPP160pp | cytosol | - | - | -
log reactant concentration of M_pg160_p | 5.70801 ∆rG' for R_PGPP160pp + 5.70801 ∆rG' for R_CLPNH160pp + 5.70801 ∆rG' for R_PG160abcpp → 11.416 ∆rG' for R_CLPNS160pp + 5.70801 ∆rG' for R_PLIPA2G160pp + 5.70801 ∆rG' for R_PLIPA1G160pp | cytosol | - | - | -
log reactant concentration of M_clpn160_p | 5.70801 ∆rG' for R_CLPNS160pp → 5.70801 ∆rG' for R_CLPNH160pp | cytosol | - | - | -
log reactant concentration of M_pa160_p | 5.70801 ∆rG' for R_PA160abcpp + 5.70801 ∆rG' for R_CLPNH160pp → 5.70801 ∆rG' for R_PAPA160pp + 5.70801 ∆rG' for R_PLIPA2A160pp + 5.70801 ∆rG' for R_PLIPA1A160pp | cytosol | - | - | -
log reactant concentration of M_12dgr160_p | 5.70801 ∆rG' for R_PAPA160pp → 5.70801 ∆rG' for R_12DGR160tipp | cytosol | - | - | -
log reactant concentration of M_12dgr160_c | 5.70801 ∆rG' for R_12DGR160tipp + 5.70801 ∆rG' for R_PAPA160 → 5.70801 ∆rG' for R_DAGK160 | cytosol | - | - | -
log reactant concentration of M_pa160_c | 5.70801 ∆rG' for R_CDAPPA160 + 5.70801 ∆rG' for R_DAGK160 → 5.70801 ∆rG' for R_DASYN160 + 5.70801 ∆rG' for R_PA160abcpp + 5.70801 ∆rG' for R_PAPA160 | cytosol | - | - | -
log reactant concentration of M_cdpdhdecg_c | 5.70801 ∆rG' for R_DASYN160 → 5.70801 ∆rG' for R_CDAPPA160 + 5.70801 ∆rG' for R_PGSA160 + 5.70801 ∆rG' for R_PSSA160 | cytosol | - | - | -
log reactant concentration of M_ps160_c | 5.70801 ∆rG' for R_PSSA160 → 5.70801 ∆rG' for R_PSD160 | cytosol | - | - | -
log reactant concentration of M_pe160_c | 5.70801 ∆rG' for R_2AGPEAT160 + 5.70801 ∆rG' for R_PSD160 → 5.70801 ∆rG' for R_PE160abcpp | cytosol | - | - | -
log reactant concentration of M_pe160_p | 5.70801 ∆rG' for R_PE160abcpp → 5.70801 ∆rG' for R_PLIPA1E160pp + 5.70801 ∆rG' for R_PLIPA2E160pp | cytosol | - | - | -
log reactant concentration of M_hdca_p | 5.70801 ∆rG' for R_HDCAtexi + 5.70801 ∆rG' for R_PLIPA1E160pp + 5.70801 ∆rG' for R_PLIPA2G160pp + 5.70801 ∆rG' for R_LPLIPAL1E160pp + 5.70801 ∆rG' for R_LPLIPAL1G160pp + 5.70801 ∆rG' for R_PLIPA2E160pp + 5.70801 ∆rG' for R_PLIPA1G160pp + 5.70801 ∆rG' for R_PLIPA2A160pp + 5.70801 ∆rG' for R_PLIPA1A160pp + 5.70801 ∆rG' for R_LPLIPAL1A160pp → 5.70801 ∆rG' for R_FACOAL160t2pp | cytosol | - | - | -
log reactant concentration of M_pmtcoa_c | 5.70801 ∆rG' for R_FACOAL160t2pp + 5.70801 ∆rG' for R_ACACT8r → 5.70801 ∆rG' for R_FACOAE160 + 5.70801 ∆rG' for R_ACOAD7f | cytosol | - | - | -
log reactant concentration of M_hdca_c | 5.70801 ∆rG' for R_FACOAE160 + 5.70801 ∆rG' for R_LPLIPAL2E160 + 5.70801 ∆rG' for R_LPLIPAL2G160 + 5.70801 ∆rG' for R_LPLIPAL2A160 + 5.70801 ∆rG' for R_APH160 → 5.70801 ∆rG' for R_2AGPEAT160 + 5.70801 ∆rG' for R_2AGPGAT160 | cytosol | - | - | -
log reactant concentration of M_pg160_c | 5.70801 ∆rG' for R_2AGPGAT160 + 5.70801 ∆rG' for R_PGPP160 → 5.70801 ∆rG' for R_LPLIPAL2ATG160 + 5.70801 ∆rG' for R_LPLIPAL2ATE160 + 5.70801 ∆rG' for R_PG160abcpp | cytosol | - | - | -
log reactant concentration of M_apg160_c | 5.70801 ∆rG' for R_LPLIPAL2ATG160 + 5.70801 ∆rG' for R_LPLIPAL2ATE160 → | cytosol | - | - | -
log reactant concentration of M_2agpe160_p | 5.70801 ∆rG' for R_PLIPA1E160pp → 5.70801 ∆rG' for R_2AGPE160tipp | cytosol | - | - | -
log reactant concentration of M_2agpe160_c | 5.70801 ∆rG' for R_2AGPE160tipp → 5.70801 ∆rG' for R_2AGPEAT160 + 5.70801 ∆rG' for R_LPLIPAL2ATE160 + 5.70801 ∆rG' for R_LPLIPAL2E160 | cytosol | - | - | -
log reactant concentration of M_1agpe160_p | 5.70801 ∆rG' for R_PLIPA2E160pp → 5.70801 ∆rG' for R_LPLIPAL1E160pp | cytosol | - | - | -
log reactant concentration of M_2hdecg3p_p | 5.70801 ∆rG' for R_PLIPA1A160pp → 5.70801 ∆rG' for R_2AGPA160tipp | cytosol | - | - | -
log reactant concentration of M_2hdecg3p_c | 5.70801 ∆rG' for R_2AGPA160tipp → 5.70801 ∆rG' for R_LPLIPAL2A160 | cytosol | - | - | -
log reactant concentration of M_1hdecg3p_p | 5.70801 ∆rG' for R_PLIPA2A160pp → 5.70801 ∆rG' for R_LPLIPAL1A160pp | cytosol | - | - | -
log reactant concentration of M_2agpg160_p | 5.70801 ∆rG' for R_PLIPA1G160pp → 5.70801 ∆rG' for R_2AGPG160tipp | cytosol | - | - | -
log reactant concentration of M_2agpg160_c | 5.70801 ∆rG' for R_2AGPG160tipp → 5.70801 ∆rG' for R_2AGPGAT160 + 5.70801 ∆rG' for R_LPLIPAL2ATG160 + 5.70801 ∆rG' for R_LPLIPAL2G160 | cytosol | - | - | -
log reactant concentration of M_1agpg160_p | 5.70801 ∆rG' for R_PLIPA2G160pp → 5.70801 ∆rG' for R_LPLIPAL1G160pp | cytosol | - | - | -
log reactant concentration of M_pgp161_c | 5.70801 ∆rG' for R_PGSA161 → 5.70801 ∆rG' for R_PGP161abcpp + 5.70801 ∆rG' for R_PGPP161 | cytosol | - | - | -
log reactant concentration of M_pgp161_p | 5.70801 ∆rG' for R_PGP161abcpp → 5.70801 ∆rG' for R_PGPP161pp | cytosol | - | - | -
log reactant concentration of M_pg161_p | 5.70801 ∆rG' for R_PG161abcpp + 5.70801 ∆rG' for R_CLPNH161pp + 5.70801 ∆rG' for R_PGPP161pp → 5.70801 ∆rG' for R_PLIPA1G161pp + 11.416 ∆rG' for R_CLPNS161pp + 5.70801 ∆rG' for R_PLIPA2G161pp | cytosol | - | - | -
log reactant concentration of M_clpn161_p | 5.70801 ∆rG' for R_CLPNS161pp → 5.70801 ∆rG' for R_CLPNH161pp | cytosol | - | - | -
log reactant concentration of M_pa161_p | 5.70801 ∆rG' for R_CLPNH161pp + 5.70801 ∆rG' for R_PA161abcpp → 5.70801 ∆rG' for R_PAPA161pp + 5.70801 ∆rG' for R_PLIPA2A161pp + 5.70801 ∆rG' for R_PLIPA1A161pp | cytosol | - | - | -
log reactant concentration of M_12dgr161_p | 5.70801 ∆rG' for R_PAPA161pp + 5.70801 ∆rG' for R_PETNT161pp → 5.70801 ∆rG' for R_12DGR161tipp | cytosol | - | - | -
log reactant concentration of M_12dgr161_c | 5.70801 ∆rG' for R_PAPA161 + 5.70801 ∆rG' for R_12DGR161tipp → 5.70801 ∆rG' for R_DAGK161 | cytosol | - | - | -
log reactant concentration of M_pa161_c | 5.70801 ∆rG' for R_CDAPPA161 + 5.70801 ∆rG' for R_DAGK161 → 5.70801 ∆rG' for R_DASYN161 + 5.70801 ∆rG' for R_PA161abcpp + 5.70801 ∆rG' for R_PAPA161 | cytosol | - | - | -
log reactant concentration of M_cdpdhdec9eg_c | 5.70801 ∆rG' for R_DASYN161 → 5.70801 ∆rG' for R_CDAPPA161 + 5.70801 ∆rG' for R_PSSA161 + 5.70801 ∆rG' for R_PGSA161 | cytosol | - | - | -
log reactant concentration of M_ps161_c | 5.70801 ∆rG' for R_PSSA161 → 5.70801 ∆rG' for R_PSD161 | cytosol | - | - | -
log reactant concentration of M_pe161_c | 5.70801 ∆rG' for R_2AGPEAT161 + 5.70801 ∆rG' for R_PSD161 → 5.70801 ∆rG' for R_PE161abcpp + 5.70801 ∆rG' for R_CFAS160E | cytosol | - | - | -
log reactant concentration of M_pe161_p | 5.70801 ∆rG' for R_PE161abcpp → 5.70801 ∆rG' for R_PLIPA1E161pp + 5.70801 ∆rG' for R_PETNT161pp + 5.70801 ∆rG' for R_PLIPA2E161pp | cytosol | - | - | -
log reactant concentration of M_enlipa_p | 5.70801 ∆rG' for R_PETNT161pp + 5.70801 ∆rG' for R_PETNT181pp → 5.70801 ∆rG' for R_ENLIPAabctex | cytosol | - | - | -
log reactant concentration of M_2agpe161_p | 5.70801 ∆rG' for R_PLIPA1E161pp → 5.70801 ∆rG' for R_2AGPE161tipp | cytosol | - | - | -
log reactant concentration of M_2agpe161_c | 5.70801 ∆rG' for R_2AGPE161tipp → 5.70801 ∆rG' for R_LPLIPAL2E161 + 5.70801 ∆rG' for R_2AGPEAT161 + 5.70801 ∆rG' for R_LPLIPAL2ATE161 | cytosol | - | - | -
log reactant concentration of M_apg161_c | 5.70801 ∆rG' for R_LPLIPAL2ATG161 + 5.70801 ∆rG' for R_LPLIPAL2ATE161 → | cytosol | - | - | -
log reactant concentration of M_hdcea_c | 5.70801 ∆rG' for R_LPLIPAL2G161 + 5.70801 ∆rG' for R_LPLIPAL2E161 + 5.70801 ∆rG' for R_FACOAE161 + 5.70801 ∆rG' for R_LPLIPAL2A161 + 5.70801 ∆rG' for R_APH161 → 5.70801 ∆rG' for R_2AGPEAT161 + 5.70801 ∆rG' for R_2AGPGAT161 | cytosol | - | - | -
log reactant concentration of M_pg161_c | 5.70801 ∆rG' for R_2AGPGAT161 + 5.70801 ∆rG' for R_PGPP161 → 5.70801 ∆rG' for R_LPLIPAL2ATG161 + 5.70801 ∆rG' for R_PG161abcpp + 5.70801 ∆rG' for R_CFAS160G + 5.70801 ∆rG' for R_LPLIPAL2ATE161 | cytosol | - | - | -
log reactant concentration of M_hdcea_p | 5.70801 ∆rG' for R_PLIPA1E161pp + 5.70801 ∆rG' for R_HDCEAtexi + 5.70801 ∆rG' for R_PLIPA1G161pp + 5.70801 ∆rG' for R_LPLIPAL1G161pp + 5.70801 ∆rG' for R_PLIPA2A161pp + 5.70801 ∆rG' for R_LPLIPAL1E161pp + 5.70801 ∆rG' for R_PLIPA2G161pp + 5.70801 ∆rG' for R_PLIPA1A161pp + 5.70801 ∆rG' for R_PLIPA2E161pp + 5.70801 ∆rG' for R_LPLIPAL1A161pp → 5.70801 ∆rG' for R_FACOAL161t2pp | cytosol | - | - | -
log reactant concentration of M_hdcoa_c | 5.70801 ∆rG' for R_FACOAL161t2pp → 5.70801 ∆rG' for R_FACOAE161 + 5.70801 ∆rG' for R_CTECOAI7 | cytosol | - | - | -
log reactant concentration of M_1agpe161_p | 5.70801 ∆rG' for R_PLIPA2E161pp → 5.70801 ∆rG' for R_LPLIPAL1E161pp | cytosol | - | - | -
log reactant concentration of M_2hdec9eg3p_p | 5.70801 ∆rG' for R_PLIPA1A161pp → 5.70801 ∆rG' for R_2AGPA161tipp | cytosol | - | - | -
log reactant concentration of M_2hdec9eg3p_c | 5.70801 ∆rG' for R_2AGPA161tipp → 5.70801 ∆rG' for R_LPLIPAL2A161 | cytosol | - | - | -